Fatty acid synthesis in an organism or community that the file does not name
Subsystem of GintestinalisAssemblageBGS (maureencarey/paradigm), a genome-scale metabolic model of an organism or community that the file does not name. It holds 17 reactions and 1 gene.
The model file names no subsystems; reactions are grouped by the subsystem or pathway that their identifiers have in BiGG, VMH, KEGG or MetaCyc, so a group may be only a fragment of its pathway.

- Acetoacetyl-ACP + 11 H+ + 3 Malonyl-[acyl-carrier protein] + 8 NADPH → 3 Acyl carrier protein + 3 CO2 + Decanoyl-ACP (n-C10:0ACP) + 4 H2O + 8 NADP+ in the cytoplasm. Fatty acid biosynthesis (n-C10:0), encoded by GL50581_288-t26_1-p1. MetaNetX MNXR96373.
- Decanoyl-ACP (n-C10:0ACP) + 3 H+ + Malonyl-[acyl-carrier protein] + 2 NADPH → Acyl carrier protein + CO2 + Dodecanoyl-ACP (n-C12:0ACP) + H2O + 2 NADP+ in the cytoplasm. Fatty acid biosynthesis (n-C12:0), encoded by GL50581_288-t26_1-p1. MetaNetX MNXR99388.
- Dodecanoyl-ACP (n-C12:0ACP) + 2 H+ + Malonyl-[acyl-carrier protein] + NADPH → Acyl carrier protein + CO2 + H2O + NADP+ + Cis-tetradec-7-enoyl-[acyl-carrier protein] (n-C14:1) in the cytoplasm. Fatty acid biosynthesis (n-C14:1), encoded by GL50581_288-t26_1-p1. MetaNetX MNXR99417.
- Dodecanoyl-ACP (n-C12:0ACP) + 3 H+ + Malonyl-[acyl-carrier protein] + 2 NADPH → Acyl carrier protein + CO2 + H2O + Myristoyl-ACP (n-C14:0ACP) + 2 NADP+ in the cytoplasm. Fatty acid biosynthesis (n-C14:0), encoded by GL50581_288-t26_1-p1. MetaNetX MNXR99392.
- 3 H+ + Malonyl-[acyl-carrier protein] + Myristoyl-ACP (n-C14:0ACP) + 2 NADPH → Acyl carrier protein + CO2 + H2O + 2 NADP+ + Palmitoyl-ACP (n-C16:0ACP) in the cytoplasm. Fatty acid biosynthesis (n-C16:0), encoded by GL50581_288-t26_1-p1. MetaNetX MNXR99398.
- 2 H+ + Malonyl-[acyl-carrier protein] + NADPH + Palmitoyl-ACP (n-C16:0ACP) → (R)-3-Hydroxyoctadecanoyl-[acyl-carrier protein] + Acyl carrier protein + CO2 + NADP+ in the cytoplasm. 3-hydroxy-octadecanoyl-ACP synthesis, encoded by GL50581_288-t26_1-p1. MetaNetX MNXR100927.
- 2 H+ + Malonyl-[acyl-carrier protein] + NADPH + Palmitoyl-ACP (n-C16:0ACP) → Acyl carrier protein + CO2 + H2O + NADP+ + Cis-octadec-11-enoyl-[acyl-carrier protein] (n-C18:1) in the cytoplasm. Fatty acid biosynthesis (n-C18:1), encoded by GL50581_288-t26_1-p1. MetaNetX MNXR99419.
- 3 H+ + Malonyl-[acyl-carrier protein] + 2 NADPH + Palmitoyl-ACP (n-C16:0ACP) → Acyl carrier protein + CO2 + H2O + 2 NADP+ + Octadecanoyl-ACP (n-C18:0ACP) in the cytoplasm. Fatty acid biosynthesis (n-C18:0), encoded by GL50581_288-t26_1-p1. MetaNetX MNXR99404.
- 3 H+ + Malonyl-[acyl-carrier protein] + 2 NADPH + Octadecanoyl-ACP (n-C18:0ACP) → Acyl carrier protein + Eicosanoyl-ACP (n-C20:0) + CO2 + H2O + 2 NADP+ in the cytoplasm. Fatty acid biosynthesis (n-C20:0), encoded by GL50581_288-t26_1-p1. MetaNetX MNXR99421.
- Eicosanoyl-ACP (n-C20:0) + 3 H+ + Malonyl-[acyl-carrier protein] + 2 NADPH → Acyl carrier protein + Docosanoyl-ACP (n-C22:0) + CO2 + H2O + 2 NADP+ in the cytoplasm. Fatty acid biosynthesis (n-C22:0), encoded by GL50581_288-t26_1-p1. MetaNetX MNXR99423.
- Docosanoyl-ACP (n-C22:0) + 3 H+ + Malonyl-[acyl-carrier protein] + 2 NADPH → Acyl carrier protein + CO2 + H2O + Tetracosanoyl-ACP (n-C24:0) + 2 NADP+ in the cytoplasm. Fatty acid biosynthesis (n-C24:0), encoded by GL50581_288-t26_1-p1. MetaNetX MNXR99425.
- Eicosanoyl-ACP (n-C20:0) + 2 H+ + Malonyl-[acyl-carrier protein] + NADPH → Acyl carrier protein + Dosa-11-enoyl-ACP (n-C20:1) + CO2 + H2O + NADP+ in the cytoplasm. Fatty acid biosynthesis (n-C22:1), encoded by GL50581_288-t26_1-p1. MetaNetX MNXR99424.
- 2 H+ + Malonyl-[acyl-carrier protein] + NADPH + Octadecanoyl-ACP (n-C18:0ACP) → Acyl carrier protein + Cis-eicosa-11-enoyl-[acyl-carrier protein] (n-C20:1) + CO2 + H2O + NADP+ in the cytoplasm. Fatty acid biosynthesis (n-C20:1), encoded by GL50581_288-t26_1-p1. MetaNetX MNXR99422.
- H+ + Malonyl-[acyl-carrier protein] + Palmitoyl-ACP (n-C16:0ACP) → Acyl carrier protein + CO2 + H2O + Octadecynoyl ACP n C182ACP in the cytoplasm. Fatty acid biosynthesis (n-C18:2), encoded by GL50581_288-t26_1-p1. MetaNetX MNXR99420.
- 2 H+ + Malonyl-[acyl-carrier protein] + Myristoyl-ACP (n-C14:0ACP) + NADPH → Acyl carrier protein + CO2 + H2O + Cis-hexadec-9-enoyl-[acyl-carrier protein] (n-C16:1) + NADP+ in the cytoplasm. Fatty acid biosynthesis (n-C16:1), encoded by GL50581_288-t26_1-p1. MetaNetX MNXR99418.
- 2 H+ + Malonyl-[acyl-carrier protein] + Myristoyl-ACP (n-C14:0ACP) + NADPH → R-3-hydroxypalmitoyl-[acyl-carrier protein] + Acyl carrier protein + CO2 + NADP+ in the cytoplasm. 3-hydroxy-palmetoyl-ACP synthesis, encoded by GL50581_288-t26_1-p1. MetaNetX MNXR100926.
- ATP + CoA + Decanoate (n-C10:0) → AMP + Decanoyl-CoA (n-C10:0CoA) + Diphosphate in the cytoplasm. Butyrate Coenzyme A Ligase, no gene assigned.